Pathway: Phenylalanine, tyrosine and tryptophan biosynthesis - Enterobacter sp. 638
KEGG pathway ent00400
Organism: Enterobacter sp. 638 (Prokaryotes > Bacteria > Enterobacteria > Enterobacter)
Derived from the reference map by orthology, which does not show that the pathway is active here.
Class: Metabolism > Amino acid metabolism

Shikimate pathway, phosphoenolpyruvate + erythrose-4P => chorismate (module M00022, complete in this genome)
(1) Phosphoenolpyruvate + D-Erythrose 4-phosphate => 2-Dehydro-3-deoxy-D-arabino-heptonate 7-phosphate. Phosphoenolpyruvate + D-Erythrose 4-phosphate + H2O <=> 2-Dehydro-3-deoxy-D-arabino-heptonate 7-phosphate + Orthophosphate (R01826, EC 2.5.1.54). Catalysed by 3-deoxy-7-phosphoheptulonate synthase: Ent638_1743, Ent638_1245, Ent638_3080.
(2) 2-Dehydro-3-deoxy-D-arabino-heptonate 7-phosphate => 3-Dehydroquinate. 2-Dehydro-3-deoxy-D-arabino-heptonate 7-phosphate <=> 3-Dehydroquinate + Orthophosphate (R03083, EC 4.2.3.4). Catalysed by 3-dehydroquinate synthase: Ent638_3802.
(3) 3-Dehydroquinate <=> 3-Dehydroshikimate. 3-Dehydroquinate <=> 3-Dehydroshikimate + H2O (R03084, EC 4.2.1.10). Catalysed by 3-dehydroquinate dehydratase II: Ent638_3692.
(4) 3-Dehydroshikimate <=> Shikimate. Shikimate + NADP+ <=> 3-Dehydroshikimate + NADPH + H+ (R02413, EC 1.1.1.25). Catalysed by shikimate dehydrogenase: Ent638_3713.
(5) Shikimate => Shikimate 3-phosphate. ATP + Shikimate <=> ADP + Shikimate 3-phosphate (R02412, EC 2.7.1.71). Catalysed by shikimate kinase: Ent638_0859, Ent638_3803.
(6) Shikimate 3-phosphate <=> 5-O-(1-Carboxyvinyl)-3-phosphoshikimate. Phosphoenolpyruvate + Shikimate 3-phosphate <=> Orthophosphate + 5-O-(1-Carboxyvinyl)-3-phosphoshikimate (R03460, EC 2.5.1.19). Catalysed by 3-phosphoshikimate 1-carboxyvinyltransferase: Ent638_1428.
(7) 5-O-(1-Carboxyvinyl)-3-phosphoshikimate => Chorismate. 5-O-(1-Carboxyvinyl)-3-phosphoshikimate <=> Chorismate + Orthophosphate (R01714, EC 4.2.3.5). Catalysed by chorismate synthase: Ent638_2877.

Tryptophan biosynthesis, chorismate => tryptophan (module M00023, complete in this genome)
(1) Chorismate => Anthranilate. Chorismate + Ammonia <=> Anthranilate + Pyruvate + H2O (R00985, EC 4.1.3.27). Catalysed by anthranilate synthase component I: Ent638_2204; anthranilate synthase/phosphoribosyltransferase: Ent638_2205. Alternatively: Chorismate + L-Glutamine <=> Anthranilate + Pyruvate + L-Glutamate (R00986, EC 4.1.3.27). Catalysed by anthranilate synthase component I: Ent638_2204; anthranilate synthase/phosphoribosyltransferase: Ent638_2205.
(2) Anthranilate <=> N-(5-Phospho-D-ribosyl)anthranilate. N-(5-Phospho-D-ribosyl)anthranilate + Diphosphate <=> Anthranilate + 5-Phospho-alpha-D-ribose 1-diphosphate (R01073, EC 2.4.2.18). Catalysed by anthranilate synthase/phosphoribosyltransferase: Ent638_2205.
(3) N-(5-Phospho-D-ribosyl)anthranilate <=> 1-(2-Carboxyphenylamino)-1-deoxy-D-ribulose 5-phosphate (R03509, EC 5.3.1.24). Catalysed by indole-3-glycerol phosphate synthase / phosphoribosylanthranilate isomerase: Ent638_2206.
(4) 1-(2-Carboxyphenylamino)-1-deoxy-D-ribulose 5-phosphate <=> Indoleglycerol phosphate. 1-(2-Carboxyphenylamino)-1-deoxy-D-ribulose 5-phosphate <=> Indoleglycerol phosphate + CO2 + H2O (R03508, EC 4.1.1.48). Catalysed by indole-3-glycerol phosphate synthase / phosphoribosylanthranilate isomerase: Ent638_2206.
(5) Indoleglycerol phosphate <=> L-Tryptophan. L-Serine + Indoleglycerol phosphate <=> L-Tryptophan + D-Glyceraldehyde 3-phosphate + H2O (R02722, EC 4.2.1.20). Catalysed by tryptophan synthase alpha chain: Ent638_2208; tryptophan synthase beta chain: Ent638_2207.

Phenylalanine biosynthesis, chorismate => phenylpyruvate => phenylalanine (module M00024, complete in this genome)
(1) Chorismate <=> Prephenate (R01715, EC 5.4.99.5). Catalysed by chorismate mutase: Ent638_1896; chorismate mutase / prephenate dehydratase: Ent638_3077; chorismate mutase / prephenate dehydrogenase: Ent638_3079.
(2) Prephenate => Phenylpyruvate. Prephenate <=> Phenylpyruvate + H2O + CO2 (R01373, EC 4.2.1.51). Catalysed by chorismate mutase / prephenate dehydratase: Ent638_3077.
(3) Phenylpyruvate <=> L-Phenylalanine. L-Phenylalanine + 2-Oxoglutarate <=> Phenylpyruvate + L-Glutamate (R00694, EC 2.6.1.1, 2.6.1.57, 2.6.1.9). Catalysed by aspartate aminotransferase: Ent638_1447; histidinol-phosphate aminotransferase: Ent638_2633; aromatic-amino-acid transaminase: Ent638_0258.

Tyrosine biosynthesis, chorismate => HPP => tyrosine (module M00025, complete in this genome)
(1) Chorismate <=> Prephenate. Reaction R01715 (Ent638_1896, Ent638_3077, Ent638_3079), as in step 1 of module M00024.
(2) Prephenate <=> 3-(4-Hydroxyphenyl)pyruvate. Prephenate + NAD+ <=> 3-(4-Hydroxyphenyl)pyruvate + CO2 + NADH + H+ (R01728, EC 1.3.1.12). Catalysed by chorismate mutase / prephenate dehydrogenase: Ent638_3079.
(3) 3-(4-Hydroxyphenyl)pyruvate <=> L-Tyrosine. L-Tyrosine + 2-Oxoglutarate <=> 3-(4-Hydroxyphenyl)pyruvate + L-Glutamate (R00734, EC 2.6.1.1, 2.6.1.57, 2.6.1.9). Catalysed by aspartate aminotransferase: Ent638_1447; histidinol-phosphate aminotransferase: Ent638_2633; aromatic-amino-acid transaminase: Ent638_0258.

Further reactions
* Prephenate => L-Arogenate. Oxaloacetate + L-Arogenate <=> L-Aspartate + Prephenate (R01731, EC 2.6.1.57). Catalysed by aromatic-amino-acid transaminase: Ent638_0258.
* L-Arogenate => L-Phenylalanine. L-Arogenate <=> L-Phenylalanine + H2O + CO2 (R00691, EC 4.2.1.51). Catalysed by chorismate mutase / prephenate dehydratase: Ent638_3077.
* Shikimate <=> 3-Dehydroshikimate. Shikimate + PQQ <=> 3-Dehydroshikimate + PQQH2 (R02415, EC 1.1.5.8). Catalysed by quinate dehydrogenase (quinone): Ent638_1963.
* Indoleglycerol phosphate <=> Indole. Indoleglycerol phosphate <=> Indole + D-Glyceraldehyde 3-phosphate (R02340, EC 4.2.1.20). Catalysed by tryptophan synthase alpha chain: Ent638_2208; tryptophan synthase beta chain: Ent638_2207.
* Indole => L-Tryptophan. L-Serine + Indole <=> L-Tryptophan + H2O (R00674, EC 4.2.1.20). Catalysed by tryptophan synthase alpha chain: Ent638_2208; tryptophan synthase beta chain: Ent638_2207.
* Quinate <=> 3-Dehydroquinate. Quinate + PQQ <=> PQQH2 + 3-Dehydroquinate (R01873, EC 1.1.5.8). Catalysed by quinate dehydrogenase (quinone): Ent638_1963.

Modules complete in this genome
* Shikimate pathway, phosphoenolpyruvate + erythrose-4P => chorismate (M00022)
* Tryptophan biosynthesis, chorismate => tryptophan (M00023)
* Phenylalanine biosynthesis, chorismate => phenylpyruvate => phenylalanine (M00024)
* Tyrosine biosynthesis, chorismate => HPP => tyrosine (M00025)
